A KEGG organism pathway
Organism: Nitrosopumilus cobalaminigenes (Prokaryotes > Archaea > Nitrososphaerota > Nitrosopumilus) (part 2 of 4)
Derived from the reference map by orthology, which does not show that the pathway is active here.

Reaction sequence 18 (genes listed for only part of it):
11) Sedoheptulose 7-phosphate + D-Glyceraldehyde 3-phosphate <=> D-Ribose 5-phosphate + D-Xylulose 5-phosphate (R01641, EC 2.2.1.1). Catalysed by transketolase: C5F47_01605, C5F47_01610.
12) D-Ribose 5-phosphate <=> D-Ribulose 5-phosphate (R01056, EC 5.3.1.6). Catalysed by ribose 5-phosphate isomerase A: C5F47_01075.
13) From the product of step 11: D-Xylulose 5-phosphate <=> D-Ribulose 5-phosphate. Reaction R01529. No gene is listed for this step.
14) D-Ribulose 5-phosphate <=> D-Ribulose 1,5-bisphosphate. Reaction R01523. No gene is listed for this step.

Reaction sequence 19 (genes listed for only part of it):
1) Acetyl-CoA + Oxaloacetate <=> Citrate. Reaction R00351 (C5F47_06325), as in step 1 of reaction sequence 8.
2) Citrate <=> Isocitrate. Reaction R01325 (C5F47_07745), as in step 2 of reaction sequence 8. Then: Reaction R01900 (C5F47_07745), as in step 2 of reaction sequence 8. Alternatively: Reaction R01324 (C5F47_07745), as in step 2 of reaction sequence 8.
3) Isocitrate <=> 2-Oxoglutarate. Reaction R00709 (C5F47_07335), as in step 3 of reaction sequence 8.
4) 2-Oxoglutarate + Enzyme N6-(lipoyl)lysine => [Dihydrolipoyllysine-residue succinyltransferase] S-succinyldihydrolipoyllysine. Reaction R00621 then R03316 or R01700. No gene is listed for this step.
5) [Dihydrolipoyllysine-residue succinyltransferase] S-succinyldihydrolipoyllysine => Succinyl-CoA + Enzyme N6-(dihydrolipoyl)lysine. Reaction R02570. No gene is listed for this step.
6) Enzyme N6-(dihydrolipoyl)lysine <=> Enzyme N6-(lipoyl)lysine. Reaction R07618. No gene is listed for this step.
Alternative to steps 4-5: 2-Oxoglutarate <=> Succinyl-CoA. 2 Reduced ferredoxin + Succinyl-CoA + CO2 + 2 H+ <=> 2 Oxidized ferredoxin + 2-Oxoglutarate + CoA (R01197, EC 1.2.7.11, 1.2.7.3). Catalysed by 2-oxoglutarate/2-oxoacid ferredoxin oxidoreductase subunit alpha: C5F47_02125; 2-oxoglutarate/2-oxoacid ferredoxin oxidoreductase subunit beta: C5F47_02130.
7) Succinyl-CoA <=> Succinate. ATP + Succinate + CoA <=> ADP + Orthophosphate + Succinyl-CoA (R00405, EC 6.2.1.5). Catalysed by succinyl-CoA synthetase alpha subunit: C5F47_06455; succinyl-CoA synthetase beta subunit: C5F47_06450.
8) Succinate <=> Fumarate. Quinone + Succinate <=> Hydroquinone + Fumarate (R02164, EC 1.3.5.1). Catalysed by succinate dehydrogenase flavoprotein subunit: C5F47_01375; succinate dehydrogenase iron-sulfur subunit: C5F47_01390; succinate dehydrogenase cytochrome b subunit: C5F47_01380; succinate dehydrogenase membrane anchor subunit: C5F47_01385.
9) Fumarate <=> (S)-Malate. Reaction R01082. No gene is listed for this step.
10) (S)-Malate <=> Oxaloacetate. (S)-Malate + NAD+ <=> Oxaloacetate + NADH + H+ (R00342, EC 1.1.1.37). Catalysed by malate dehydrogenase: C5F47_01795, C5F47_05705.

Reaction sequence 20 (genes listed for only part of it):
1) 5-Phospho-alpha-D-ribose 1-diphosphate <=> 1-(5-Phospho-D-ribosyl)-ATP. 1-(5-Phospho-D-ribosyl)-ATP + Diphosphate <=> ATP + 5-Phospho-alpha-D-ribose 1-diphosphate (R01071, EC 2.4.2.17). Catalysed by ATP phosphoribosyltransferase: hisG (C5F47_08170).
2) 1-(5-Phospho-D-ribosyl)-ATP <=> Phosphoribosyl-AMP. Reaction R04035. No gene is listed for this step.
3) Phosphoribosyl-AMP <=> 5-(5-Phospho-D-ribosylaminoformimino)-1-(5-phosphoribosyl)-imidazole-4-carboxamide. Phosphoribosyl-AMP + H2O <=> 5-(5-Phospho-D-ribosylaminoformimino)-1-(5-phosphoribosyl)-imidazole-4-carboxamide (R04037, EC 3.5.4.19). Catalysed by phosphoribosyl-AMP cyclohydrolase: C5F47_08130.
4) 5-(5-Phospho-D-ribosylaminoformimino)-1-(5-phosphoribosyl)-imidazole-4-carboxamide <=> N-(5'-Phospho-D-1'-ribulosylformimino)-5-amino-1-(5''-phospho-D-ribosyl)-4-imidazolecarboxamide (R04640, EC 5.3.1.16). Catalysed by phosphoribosylformimino-5-aminoimidazole carboxamide ribotide isomerase: hisA (C5F47_08140).
5) N-(5'-Phospho-D-1'-ribulosylformimino)-5-amino-1-(5''-phospho-D-ribosyl)-4-imidazolecarboxamide <=> D-erythro-1-(Imidazol-4-yl)glycerol 3-phosphate. N-(5'-Phospho-D-1'-ribulosylformimino)-5-amino-1-(5''-phospho-D-ribosyl)-4-imidazolecarboxamide + L-Glutamine <=> D-erythro-1-(Imidazol-4-yl)glycerol 3-phosphate + 1-(5'-Phosphoribosyl)-5-amino-4-imidazolecarboxamide + L-Glutamate (R04558, EC 4.3.2.10). Catalysed by imidazole glycerol-phosphate synthase subunit HisF: C5F47_08135; imidazole glycerol-phosphate synthase subunit HisH: hisH (C5F47_08145).
6) D-erythro-1-(Imidazol-4-yl)glycerol 3-phosphate <=> 3-(Imidazol-4-yl)-2-oxopropyl phosphate. D-erythro-1-(Imidazol-4-yl)glycerol 3-phosphate <=> 3-(Imidazol-4-yl)-2-oxopropyl phosphate + H2O (R03457, EC 4.2.1.19). Catalysed by imidazoleglycerol-phosphate dehydratase: C5F47_08150.
7) 3-(Imidazol-4-yl)-2-oxopropyl phosphate <=> L-Histidinol phosphate. L-Histidinol phosphate + 2-Oxoglutarate <=> 3-(Imidazol-4-yl)-2-oxopropyl phosphate + L-Glutamate (R03243, EC 2.6.1.9). Catalysed by histidinol-phosphate aminotransferase: hisC (C5F47_08160).
8) L-Histidinol phosphate <=> L-Histidinol. Reaction R03013. No gene is listed for this step.
9) L-Histidinol <=> L-Histidinal. L-Histidinol + NAD+ <=> L-Histidinal + NADH + H+ (R03012, EC 1.1.1.23). Catalysed by histidinol dehydrogenase: hisD (C5F47_08165).
10) L-Histidinal <=> L-Histidine. L-Histidinal + H2O + NAD+ <=> L-Histidine + NADH + H+ (R01163, EC 1.1.1.23). Catalysed by histidinol dehydrogenase: hisD.

Reaction sequence 21:
1) ADP <=> dADP. dADP + Thioredoxin disulfide + H2O <=> Thioredoxin + ADP (R02017, EC 1.17.4.1). Catalysed by ribonucleoside-diphosphate reductase alpha chain: C5F47_08535.
2) dADP <=> dATP. ATP + dADP <=> ADP + dATP (R01137, EC 2.7.4.6). Catalysed by nucleoside-diphosphate kinase: C5F47_01130.
3) New starting compound: GDP <=> dGDP. dGDP + Thioredoxin disulfide + H2O <=> GDP + Thioredoxin (R02019, EC 1.17.4.1). Catalysed by ribonucleoside-diphosphate reductase alpha chain: C5F47_08535.
4) dGDP <=> dGTP. ATP + dGDP <=> ADP + dGTP (R01857, EC 2.7.4.6). Catalysed by nucleoside-diphosphate kinase: C5F47_01130.
5) New starting compound: CDP <=> dCDP. dCDP + Thioredoxin disulfide + H2O <=> Thioredoxin + CDP (R02024, EC 1.17.4.1). Catalysed by ribonucleoside-diphosphate reductase alpha chain: C5F47_08535.
6) dCDP <=> dCTP. ATP + dCDP <=> ADP + dCTP (R02326, EC 2.7.4.6). Catalysed by nucleoside-diphosphate kinase: C5F47_01130.
7) New starting compound: UDP <=> dUDP. dUDP + Thioredoxin disulfide + H2O <=> Thioredoxin + UDP (R02018, EC 1.17.4.1). Catalysed by ribonucleoside-diphosphate reductase alpha chain: C5F47_08535.
8) dUDP <=> dUTP. ATP + dUDP <=> ADP + dUTP (R02331, EC 2.7.4.6). Catalysed by nucleoside-diphosphate kinase: C5F47_01130.

Reaction sequence 22 (genes listed for only part of it):
1) L-Glutamyl-tRNA(Glu) <=> (S)-4-Amino-5-oxopentanoate. L-Glutamyl-tRNA(Glu) + NADPH + H+ <=> (S)-4-Amino-5-oxopentanoate + tRNA(Glu) + NADP+ (R04109, EC 1.2.1.70). Catalysed by glutamyl-tRNA reductase: C5F47_01420, hemA (C5F47_02600).
2) (S)-4-Amino-5-oxopentanoate <=> 5-Aminolevulinate. 5-Aminolevulinate <=> (S)-4-Amino-5-oxopentanoate (R02272, EC 5.4.3.8). Catalysed by glutamate-1-semialdehyde 2,1-aminomutase: hemL (C5F47_02495), C5F47_03465.
3) 5-Aminolevulinate <=> Porphobilinogen. 2 5-Aminolevulinate <=> Porphobilinogen + 2 H2O (R00036, EC 4.2.1.24). Catalysed by porphobilinogen synthase: C5F47_02595.
4) Porphobilinogen <=> Hydroxymethylbilane. 4 Porphobilinogen + H2O <=> Hydroxymethylbilane + 4 Ammonia (R00084, EC 2.5.1.61). Catalysed by hydroxymethylbilane synthase: C5F47_02500.
5) Hydroxymethylbilane <=> Uroporphyrinogen III. Hydroxymethylbilane <=> Uroporphyrinogen III + H2O (R03165, EC 4.2.1.75). Catalysed by uroporphyrinogen-III synthase: C5F47_02510.
6) Uroporphyrinogen III <=> Precorrin 2. Reaction R03194 (cobA), as in step 1 of reaction sequence 16.
7) Precorrin 2 <=> Sirohydrochlorin. Reaction R03947 (C5F47_02605), as in step 2 of reaction sequence 16.
8) Sirohydrochlorin <=> Siroheme. Reaction R02864. No gene is listed for this step.

Reaction sequence 23 (genes listed for only part of it):
1) 3-Methyl-2-oxobutanoic acid <=> 2-Dehydropantoate. 5,10-Methylenetetrahydrofolate + 3-Methyl-2-oxobutanoic acid + H2O <=> Tetrahydrofolate + 2-Dehydropantoate (R01226, EC 2.1.2.11). Catalysed by 3-methyl-2-oxobutanoate hydroxymethyltransferase: panB (C5F47_08840).
2) 2-Dehydropantoate <=> (R)-Pantoate. Reaction R02472. No gene is listed for this step.
3) (R)-Pantoate <=> (R)-4-Phosphopantoate. ATP + (R)-Pantoate <=> ADP + (R)-4-Phosphopantoate (R09378, EC 2.7.1.169). Catalysed by pantoate kinase: C5F47_08830.
4) (R)-4-Phosphopantoate <=> D-4'-Phosphopantothenate. ATP + (R)-4-Phosphopantoate + beta-Alanine <=> AMP + Diphosphate + D-4'-Phosphopantothenate (R09379, EC 6.3.2.36). Catalysed by 4-phosphopantoate---beta-alanine ligase: C5F47_08835.
5) D-4'-Phosphopantothenate <=> (R)-4'-Phosphopantothenoyl-L-cysteine. CTP + D-4'-Phosphopantothenate + L-Cysteine <=> CMP + Diphosphate + (R)-4'-Phosphopantothenoyl-L-cysteine (R04231, EC 6.3.2.5). Catalysed by phosphopantothenoylcysteine decarboxylase / phosphopantothenate---cysteine ligase: coaBC (C5F47_08845).
6) (R)-4'-Phosphopantothenoyl-L-cysteine <=> Pantetheine 4'-phosphate. (R)-4'-Phosphopantothenoyl-L-cysteine <=> Pantetheine 4'-phosphate + CO2 (R03269, EC 4.1.1.36). Catalysed by phosphopantothenoylcysteine decarboxylase / phosphopantothenate---cysteine ligase: coaBC.
7) Pantetheine 4'-phosphate <=> Dephospho-CoA. ATP + Pantetheine 4'-phosphate <=> Diphosphate + Dephospho-CoA (R03035, EC 2.7.7.3). Catalysed by pantetheine-phosphate adenylyltransferase: C5F47_07820.
8) Dephospho-CoA <=> CoA. GTP + Dephospho-CoA <=> GDP + CoA (R12608, EC 2.7.1.237). Catalysed by GTP-dependent dephospho-CoA kinase: C5F47_06740.

Reaction sequence 24 (genes listed for only part of it):
1) GTP <=> Formamidopyrimidine nucleoside triphosphate. GTP + H2O <=> Formamidopyrimidine nucleoside triphosphate (R00428, EC 3.5.4.16). Catalysed by GTP cyclohydrolase IA: folE (C5F47_00190).
2) Formamidopyrimidine nucleoside triphosphate <=> 2,5-Diaminopyrimidine nucleoside triphosphate. Formamidopyrimidine nucleoside triphosphate + H2O <=> 2,5-Diaminopyrimidine nucleoside triphosphate + Formate (R05046, EC 3.5.4.16). Catalysed by GTP cyclohydrolase IA: folE.
3) 2,5-Diaminopyrimidine nucleoside triphosphate <=> 2,5-Diamino-6-(5'-triphosphoryl-3',4'-trihydroxy-2'-oxopentyl)-amino-4-oxopyrimidine (R05048, EC 3.5.4.16). Catalysed by GTP cyclohydrolase IA: folE.
4) 2,5-Diamino-6-(5'-triphosphoryl-3',4'-trihydroxy-2'-oxopentyl)-amino-4-oxopyrimidine <=> 7,8-Dihydroneopterin 3'-triphosphate. 7,8-Dihydroneopterin 3'-triphosphate + H2O <=> 2,5-Diamino-6-(5'-triphosphoryl-3',4'-trihydroxy-2'-oxopentyl)-amino-4-oxopyrimidine (R04639, EC 3.5.4.16). Catalysed by GTP cyclohydrolase IA: folE.
5) 7,8-Dihydroneopterin 3'-triphosphate <=> 6-Carboxy-5,6,7,8-tetrahydropterin. 7,8-Dihydroneopterin 3'-triphosphate + H2O <=> 6-Carboxy-5,6,7,8-tetrahydropterin + Acetaldehyde + Triphosphate (R09959, EC 4.1.2.50). Catalysed by 6-pyruvoyltetrahydropterin/6-carboxytetrahydropterin synthase: C5F47_07700.
6) 6-Carboxy-5,6,7,8-tetrahydropterin <=> 7-Carboxy-7-carbaguanine. 6-Carboxy-5,6,7,8-tetrahydropterin <=> 7-Carboxy-7-carbaguanine + Ammonia (R10002, EC 4.3.99.3). Catalysed by 7-carboxy-7-deazaguanine synthase: C5F47_00185.
7) 7-Carboxy-7-carbaguanine <=> 7-Cyano-7-carbaguanine. 2 ATP + Ammonia + 7-Carboxy-7-carbaguanine <=> 2 AMP + 2 Diphosphate + 7-Cyano-7-carbaguanine (R09978, EC 6.3.4.20). Catalysed by 7-cyano-7-deazaguanine synthase: C5F47_00200.
8) 7-Cyano-7-carbaguanine <=> 7-Aminomethyl-7-carbaguanine. Reaction R07605. No gene is listed for this step.

Reaction sequence 25 (genes listed for only part of it):
1) beta-D-Glucose 6-phosphate <=> D-Glucono-1,5-lactone 6-phosphate. Reaction R02736 or R10907. No gene is listed for this step.
2) D-Glucono-1,5-lactone 6-phosphate <=> 6-Phospho-D-gluconate. Reaction R02035. No gene is listed for this step.
3) 6-Phospho-D-gluconate <=> D-Ribulose 5-phosphate. Reaction R01528 or R10221. No gene is listed for this step.
4) D-Ribulose 5-phosphate <=> D-Xylulose 5-phosphate. Reaction R01529. No gene is listed for this step.
5) From the product of step 3: D-Ribulose 5-phosphate <=> D-Ribose 5-phosphate. Reaction R01056 (C5F47_01075), as in step 12 of reaction sequence 18.
6) D-Ribose 5-phosphate + D-Xylulose 5-phosphate <=> Sedoheptulose 7-phosphate + D-Glyceraldehyde 3-phosphate. Reaction R01641 (C5F47_01605, C5F47_01610), as in step 11 of reaction sequence 18.
7) Sedoheptulose 7-phosphate + D-Glyceraldehyde 3-phosphate <=> D-Erythrose 4-phosphate + D-Fructose 6-phosphate. Reaction R08575 (fsa), as in step 9 of reaction sequence 18.
8) D-Erythrose 4-phosphate + D-Xylulose 5-phosphate <=> D-Fructose 6-phosphate + D-Glyceraldehyde 3-phosphate. Reaction R01067 (C5F47_01605, C5F47_01610), as in step 7 of reaction sequence 18.
9) D-Fructose 6-phosphate <=> alpha-D-Glucose 6-phosphate. alpha-D-Glucose 6-phosphate <=> D-Fructose 6-phosphate (R13199, EC 5.3.1.9). Catalysed by glucose/mannose-6-phosphate isomerase: C5F47_00815.
10) alpha-D-Glucose 6-phosphate <=> beta-D-Glucose 6-phosphate (R02739, EC 5.3.1.9). Catalysed by glucose/mannose-6-phosphate isomerase: C5F47_00815.

Reaction sequence 26:
1) L-Aspartate <=> Iminoaspartate. L-Aspartate + NAD+ <=> Iminoaspartate + NADH + H+ (R07410, EC 1.4.1.21). Catalysed by aspartate dehydrogenase: C5F47_06775. Alternatively: L-Aspartate + NADP+ <=> Iminoaspartate + NADPH + H+ (R07407, EC 1.4.1.21). Catalysed by aspartate dehydrogenase: C5F47_06775.
2) Iminoaspartate <=> Quinolinate. Quinolinate + 2 H2O + Orthophosphate <=> Iminoaspartate + Glycerone phosphate (R04292, EC 2.5.1.72). Catalysed by quinolinate synthase: C5F47_06770.
3) Quinolinate <=> Nicotinate D-ribonucleotide. Nicotinate D-ribonucleotide + Diphosphate + CO2 <=> Quinolinate + 5-Phospho-alpha-D-ribose 1-diphosphate (R03348, EC 2.4.2.19). Catalysed by nicotinate-nucleotide pyrophosphorylase (carboxylating): nadC (C5F47_06760).
4) Nicotinate D-ribonucleotide <=> Deamino-NAD+. ATP + Nicotinate D-ribonucleotide <=> Diphosphate + Deamino-NAD+ (R03005, EC 2.7.7.1). Catalysed by nicotinamide-nucleotide adenylyltransferase: C5F47_08935.
5) Deamino-NAD+ <=> NAD+. ATP + Deamino-NAD+ + Ammonia <=> AMP + Diphosphate + NAD+ (R00189, EC 6.3.1.5). Catalysed by NAD+ synthase: C5F47_03700.

Reaction sequence 27 (genes listed for only part of it):
1) Cob(II)yrinate a,c diamide <=> Adenosyl cobyrinate a,c diamide. 2 ATP + 2 Cob(II)yrinate a,c diamide + [Reduced NADPH---hemoprotein reductase] <=> 2 Triphosphate + 2 Adenosyl cobyrinate a,c diamide + [Oxidized NADPH---hemoprotein reductase] (R12184, EC 2.5.1.17). Catalysed by cob(I)alamin adenosyltransferase: C5F47_04560; cob(I)alamin adenosyltransferase: cobO (C5F47_00450).
2) Adenosyl cobyrinate a,c diamide <=> Adenosyl cobyrinate hexaamide. Adenosyl cobyrinate a,c diamide + 4 L-Glutamine + 4 ATP + 4 H2O <=> Adenosyl cobyrinate hexaamide + 4 L-Glutamate + 4 Orthophosphate + 4 ADP (R05225, EC 6.3.5.10). Catalysed by adenosylcobyric acid synthase: C5F47_08305.
3) Adenosyl cobyrinate hexaamide <=> Adenosyl cobinamide. ATP + Adenosyl cobyrinate hexaamide + (R)-1-Aminopropan-2-ol <=> ADP + Orthophosphate + Adenosyl cobinamide (R07302, EC 6.3.1.10). Catalysed by adenosylcobinamide-phosphate synthase: C5F47_08300.
4) Adenosyl cobinamide <=> Adenosyl cobinamide phosphate. Reaction R05221 or R06558. No gene is listed for this step.
Alternative to steps 3-4: Adenosyl cobyrinate hexaamide <=> Adenosyl cobinamide phosphate. Adenosyl cobyrinate hexaamide + D-1-Aminopropan-2-ol O-phosphate + ATP <=> Adenosyl cobinamide phosphate + ADP + Orthophosphate (R06529, EC 6.3.1.10). Catalysed by adenosylcobinamide-phosphate synthase: C5F47_08300.
5) Adenosyl cobinamide phosphate <=> Adenosine-GDP-cobinamide. Adenosyl cobinamide phosphate + GTP <=> Adenosine-GDP-cobinamide + Diphosphate (R05222, EC 2.7.7.62). Catalysed by adenosylcobinamide-phosphate guanylyltransferase: C5F47_08290.
6) New starting compound: Dimethylbenzimidazole <=> N1-(5-Phospho-alpha-D-ribosyl)-5,6-dimethylbenzimidazole. Reaction R04148. No gene is listed for this step.
7) N1-(5-Phospho-alpha-D-ribosyl)-5,6-dimethylbenzimidazole <=> alpha-Ribazole. Reaction R04594. No gene is listed for this step.
8) Adenosine-GDP-cobinamide + alpha-Ribazole <=> Cobamide coenzyme. Cobamide coenzyme + GMP <=> Adenosine-GDP-cobinamide + alpha-Ribazole (R05223, EC 2.7.8.26). Catalysed by adenosylcobinamide-GDP ribazoletransferase: cobS (C5F47_08295).

Reaction sequence 28 (genes listed for only part of it):
1) Uroporphyrinogen III <=> Precorrin 2. Reaction R03194 (cobA), as in step 1 of reaction sequence 16.
2) Precorrin 2 <=> Precorrin 3A. S-Adenosyl-L-methionine + Precorrin 2 <=> S-Adenosyl-L-homocysteine + Precorrin 3A + H+ (R03948, EC 2.1.1.130). Catalysed by precorrin-2/cobalt-factor-2 C20-methyltransferase: cobI.
3) Precorrin 3A <=> Precorrin 3B. Reaction R05217. No gene is listed for this step.
4) Precorrin 3B <=> Precorrin 4. S-Adenosyl-L-methionine + Precorrin 3B <=> S-Adenosyl-L-homocysteine + Precorrin 4 (R05180, EC 2.1.1.131). Catalysed by precorrin-3B C17-methyltransferase / cobalt-factor III methyltransferase: cobJ.
5) Precorrin 4 <=> Precorrin 5. S-Adenosyl-L-methionine + Precorrin 4 <=> S-Adenosyl-L-homocysteine + Precorrin 5 (R05181, EC 2.1.1.133). Catalysed by precorrin-4/cobalt-precorrin-4 C11-methyltransferase: cbiF.
6) Precorrin 5 <=> Precorrin 6X. Reaction R05219. No gene is listed for this step.
7) Precorrin 6X <=> Precorrin 6Y. Reaction R05150. No gene is listed for this step.
8) Precorrin 6Y <=> Precorrin 8X. Reaction R05149. No gene is listed for this step.
9) Precorrin 8X <=> Hydrogenobyrinate (R05177, EC 5.4.99.61). Catalysed by precorrin-8X/cobalt-precorrin-8 methylmutase: C5F47_00460.
10) Hydrogenobyrinate <=> Hydrogenobyrinate a,c diamide. Hydrogenobyrinate + 2 L-Glutamine + 2 ATP + 2 H2O <=> Hydrogenobyrinate a,c diamide + 2 Orthophosphate + 2 L-Glutamate + 2 ADP (R05224, EC 6.3.5.9). Catalysed by cobyrinic acid a,c-diamide synthase: C5F47_00455.
11) Hydrogenobyrinate a,c diamide <=> Cob(II)yrinate a,c diamide. Reaction R05227. No gene is listed for this step.

Reaction sequence 29 (genes listed for only part of it):
1) Chorismate <=> Anthranilate. Chorismate + Ammonia <=> Anthranilate + Pyruvate + H2O (R00985, EC 4.1.3.27). Catalysed by anthranilate synthase component I: C5F47_04135; anthranilate synthase component II: C5F47_04130. Alternatively: Chorismate + L-Glutamine <=> Anthranilate + Pyruvate + L-Glutamate (R00986, EC 4.1.3.27). Catalysed by anthranilate synthase component I: C5F47_04135; anthranilate synthase component II: C5F47_04130.
2) Anthranilate <=> N-(5-Phospho-D-ribosyl)anthranilate. N-(5-Phospho-D-ribosyl)anthranilate + Diphosphate <=> Anthranilate + 5-Phospho-alpha-D-ribose 1-diphosphate (R01073, EC 2.4.2.18). Catalysed by anthranilate phosphoribosyltransferase: trpD (C5F47_04125).
3) N-(5-Phospho-D-ribosyl)anthranilate <=> 1-(2-Carboxyphenylamino)-1-deoxy-D-ribulose 5-phosphate. Reaction R03509. No gene is listed for this step.
4) 1-(2-Carboxyphenylamino)-1-deoxy-D-ribulose 5-phosphate <=> Indoleglycerol phosphate. 1-(2-Carboxyphenylamino)-1-deoxy-D-ribulose 5-phosphate <=> Indoleglycerol phosphate + CO2 + H2O (R03508, EC 4.1.1.48). Catalysed by indole-3-glycerol phosphate synthase: C5F47_04120.
5) Indoleglycerol phosphate <=> L-Tryptophan. L-Serine + Indoleglycerol phosphate <=> L-Tryptophan + D-Glyceraldehyde 3-phosphate + H2O (R02722, EC 4.2.1.20). Catalysed by tryptophan synthase alpha chain: C5F47_04110; tryptophan synthase beta chain: trpB (C5F47_04115).

Reaction sequence 30 (genes listed for only part of it):
1) L-Glutamine <=> Carbamoyl phosphate. 2 ATP + L-Glutamine + HCO3- + H2O <=> 2 ADP + Orthophosphate + L-Glutamate + Carbamoyl phosphate (R00575, EC 6.3.5.5). Catalysed by carbamoyl-phosphate synthase large subunit: C5F47_03060; carbamoyl-phosphate synthase small subunit: C5F47_03055.
2) Carbamoyl phosphate <=> N-Carbamoyl-L-aspartate. Carbamoyl phosphate + L-Aspartate <=> Orthophosphate + N-Carbamoyl-L-aspartate (R01397, EC 2.1.3.2). Catalysed by aspartate carbamoyltransferase catalytic subunit: C5F47_08665; aspartate carbamoyltransferase regulatory subunit: C5F47_08670.
3) N-Carbamoyl-L-aspartate <=> (S)-Dihydroorotate. Reaction R01993. No gene is listed for this step.
4) (S)-Dihydroorotate <=> Orotate. (S)-Dihydroorotate + NAD+ <=> Orotate + H+ + NADH (R01869, EC 1.3.1.14). Catalysed by dihydroorotate dehydrogenase electron transfer subunit: C5F47_07385; dihydroorotate dehydrogenase (NAD+) catalytic subunit: C5F47_07390.
5) Orotate + 5-Phospho-alpha-D-ribose 1-diphosphate <=> Orotidine 5'-phosphate. Orotidine 5'-phosphate + Diphosphate <=> Orotate + 5-Phospho-alpha-D-ribose 1-diphosphate (R01870, EC 2.4.2.10). Catalysed by orotate phosphoribosyltransferase: C5F47_01550.
6) Orotidine 5'-phosphate <=> UMP. Orotidine 5'-phosphate <=> UMP + CO2 (R00965, EC 4.1.1.23). Catalysed by orotidine-5'-phosphate decarboxylase: C5F47_07525.

Reaction sequence 31 (genes listed for only part of it):
1) GTP <=> 2,5-Diamino-6-(5-phospho-D-ribosylamino)pyrimidin-4(3H)-one. Reaction R00425. No gene is listed for this step.
2) 2,5-Diamino-6-(5-phospho-D-ribosylamino)pyrimidin-4(3H)-one => 2,5-Diamino-6-(5-phospho-D-ribitylamino)pyrimidin-4(3H)-one. 2,5-Diamino-6-(5-phospho-D-ribosylamino)pyrimidin-4(3H)-one + NADH + H+ <=> 2,5-Diamino-6-(5-phospho-D-ribitylamino)pyrimidin-4(3H)-one + NAD+ (R09375, EC 1.1.1.302). Catalysed by 2,5-diamino-6-(ribosylamino)-4(3H)-pyrimidinone 5'-phosphate reductase: C5F47_08450. Alternatively: 2,5-Diamino-6-(5-phospho-D-ribosylamino)pyrimidin-4(3H)-one + NADPH + H+ <=> 2,5-Diamino-6-(5-phospho-D-ribitylamino)pyrimidin-4(3H)-one + NADP+ (R09376, EC 1.1.1.302). Catalysed by 2,5-diamino-6-(ribosylamino)-4(3H)-pyrimidinone 5'-phosphate reductase: C5F47_08450.
3) 2,5-Diamino-6-(5-phospho-D-ribitylamino)pyrimidin-4(3H)-one <=> 5-Amino-6-(5'-phospho-D-ribitylamino)uracil. Reaction R09377. No gene is listed for this step.
4) 5-Amino-6-(5'-phospho-D-ribitylamino)uracil <=> 5-Amino-6-(1-D-ribitylamino)uracil. Reaction R07280. No gene is listed for this step.
5) New starting compound: D-Ribulose 5-phosphate <=> L-3,4-Dihydroxybutan-2-one 4-phosphate. D-Ribulose 5-phosphate <=> L-3,4-Dihydroxybutan-2-one 4-phosphate + Formate (R07281, EC 4.1.99.12). Catalysed by 3,4-dihydroxy 2-butanone 4-phosphate synthase: ribB (C5F47_08470).
6) 5-Amino-6-(1-D-ribitylamino)uracil + L-3,4-Dihydroxybutan-2-one 4-phosphate <=> 6,7-Dimethyl-8-(D-ribityl)lumazine. 5-Amino-6-(1-D-ribitylamino)uracil + L-3,4-Dihydroxybutan-2-one 4-phosphate <=> 6,7-Dimethyl-8-(D-ribityl)lumazine + 2 H2O + Orthophosphate (R04457, EC 2.5.1.78). Catalysed by 6,7-dimethyl-8-ribityllumazine synthase: C5F47_08465.
7) 6,7-Dimethyl-8-(D-ribityl)lumazine <=> Riboflavin. 2 6,7-Dimethyl-8-(D-ribityl)lumazine <=> Riboflavin + 5-Amino-6-(1-D-ribitylamino)uracil (R00066, EC 2.5.1.9). Catalysed by riboflavin synthase: C5F47_08475.
8) Riboflavin <=> FMN. Reaction R00549. No gene is listed for this step.
9) FMN <=> FAD. ATP + FMN <=> Diphosphate + FAD (R00161, EC 2.7.7.2). Catalysed by FAD synthetase: C5F47_06990.

Reaction sequence 32 (genes listed for only part of it):
1) Phosphoenolpyruvate + D-Erythrose 4-phosphate <=> 2-Dehydro-3-deoxy-D-arabino-heptonate 7-phosphate. Reaction R01826. No gene is listed for this step.
2) 2-Dehydro-3-deoxy-D-arabino-heptonate 7-phosphate <=> 3-Dehydroquinate. Reaction R03083. No gene is listed for this step.
3) 3-Dehydroquinate <=> 3-Dehydroshikimate. 3-Dehydroquinate <=> 3-Dehydroshikimate + H2O (R03084, EC 4.2.1.10). Catalysed by 3-dehydroquinate dehydratase I: aroD (C5F47_02835).
4) 3-Dehydroshikimate <=> Shikimate. Reaction R02413. No gene is listed for this step.
5) Shikimate <=> Shikimate 3-phosphate. ATP + Shikimate <=> ADP + Shikimate 3-phosphate (R02412, EC 2.7.1.71). Catalysed by shikimate kinase: C5F47_02825.
6) Shikimate 3-phosphate <=> 5-O-(1-Carboxyvinyl)-3-phosphoshikimate. Phosphoenolpyruvate + Shikimate 3-phosphate <=> Orthophosphate + 5-O-(1-Carboxyvinyl)-3-phosphoshikimate (R03460, EC 2.5.1.19). Catalysed by 3-phosphoshikimate 1-carboxyvinyltransferase: aroA (C5F47_02820).
7) 5-O-(1-Carboxyvinyl)-3-phosphoshikimate <=> Chorismate. 5-O-(1-Carboxyvinyl)-3-phosphoshikimate <=> Chorismate + Orthophosphate (R01714, EC 4.2.3.5). Catalysed by chorismate synthase: C5F47_02815.

Reaction sequence 33 (genes listed for only part of it):
1) IMP <=> Xanthosine 5'-phosphate. IMP + NAD+ + H2O <=> Xanthosine 5'-phosphate + NADH + H+ (R01130, EC 1.1.1.205). Catalysed by IMP dehydrogenase: guaB (C5F47_08225).
2) Xanthosine 5'-phosphate <=> GMP. ATP + Xanthosine 5'-phosphate + Ammonia <=> AMP + Diphosphate + GMP (R01230, EC 6.3.5.2). Catalysed by GMP synthase (glutamine-hydrolysing): C5F47_00395, C5F47_08245. Alternatively: ATP + Xanthosine 5'-phosphate + L-Glutamine + H2O <=> AMP + Diphosphate + GMP + L-Glutamate (R01231, EC 6.3.5.2). Catalysed by GMP synthase (glutamine-hydrolysing): C5F47_00395, C5F47_08245.
3) GMP <=> GDP. Reaction R00332. No gene is listed for this step.
4) GDP <=> GTP. ATP + GDP <=> ADP + GTP (R00330, EC 2.7.4.6). Catalysed by nucleoside-diphosphate kinase: C5F47_01130.

Reaction sequence 34 (genes listed for only part of it):
1) L-Glutamate <=> LysW-L-glutamate. Reaction R10929. No gene is listed for this step.
2) LysW-L-glutamate <=> LysW-L-glutamyl 5-phosphate. LysW-L-glutamate + ATP <=> LysW-L-glutamyl 5-phosphate + ADP (R10930, EC 2.7.2.19). Catalysed by [amino group carrier protein]-L-2-aminoadipate/L-glutamate 6-kinase: argB.
3) LysW-L-glutamyl 5-phosphate <=> LysW-L-glutamate 5-semialdehyde. LysW-L-glutamyl 5-phosphate + NADPH + H+ <=> LysW-L-glutamate 5-semialdehyde + NADP+ + Orthophosphate (R10931, EC 1.2.1.106). Catalysed by [amino group carrier protein]-6-phospho-L-2-aminoadipate/5-phospho-L-glutamate reductase: C5F47_06945.
4) LysW-L-glutamate 5-semialdehyde <=> LysW-L-ornithine. LysW-L-glutamate 5-semialdehyde + L-Glutamate <=> LysW-L-ornithine + 2-Oxoglutarate (R10932, EC 2.6.1.-). Catalysed by [amino-group carrier protein]-gamma-(L-lysyl/L-ornithyl)-L-glutamate aminotransferase: C5F47_06955.
5) LysW-L-ornithine <=> L-Ornithine. LysW-L-ornithine + H2O <=> L-Ornithine + alpha-Aminoadipate carrier protein LysW (R10933, EC 3.5.1.132). Catalysed by [amino group carrier protein]-lysine/ornithine hydrolase: C5F47_06980.

Reaction sequence 35:
1) Tetrahydrofolate <=> 5,10-Methylenetetrahydrofolate. 5,10-Methylenetetrahydrofolate + Glycine + H2O <=> Tetrahydrofolate + L-Serine (R00945, EC 2.1.2.1). Catalysed by glycine hydroxymethyltransferase: C5F47_09285.
2) 5,10-Methylenetetrahydrofolate <=> 5,10-Methenyltetrahydrofolate. 5,10-Methylenetetrahydrofolate + NADP+ <=> 5,10-Methenyltetrahydrofolate + NADPH (R01220, EC 1.5.1.5). Catalysed by methylenetetrahydrofolate dehydrogenase (NADP+) / methenyltetrahydrofolate cyclohydrolase: C5F47_06420.
3) 5,10-Methenyltetrahydrofolate <=> 10-Formyltetrahydrofolate. 5,10-Methenyltetrahydrofolate + H2O <=> 10-Formyltetrahydrofolate + H+ (R01655, EC 3.5.4.9). Catalysed by methylenetetrahydrofolate dehydrogenase (NADP+) / methenyltetrahydrofolate cyclohydrolase: C5F47_06420.

Name of this pathway: Metabolic pathways - Nitrosopumilus cobalaminigenes
KEGG pathway ncl01100
